fatty acid beta-oxidation II (peroxisome) in Gordonibacter pamelaeae
Subsystem of 471189.9 (emmamglass/ProbioticsAndWomensHealth), a genome-scale metabolic model of Gordonibacter pamelaeae. It holds 3 reactions and 2 genes.
The model file names no subsystems; reactions are grouped by the subsystem or pathway that their identifiers have in BiGG, VMH, KEGG or MetaCyc, so a group may be only a fragment of its pathway.
Gene identifiers with a prefix, such as fnu:FN1424, appear to be sequence matches in KEGG and can belong to other species.

reaction | equation | compartment | EC | gene rule | PMID
rxn35693_c: Acyl-Coa Oxidase | Hexanoyl-CoA + O2 -> (2E)-Hexenoyl-CoA + H2O2 | cytosol | 1.3.3.6 | fnu:FN1424 or kyr:CVV65_07825 | -
rxn35692_c: Acyl-Coa Oxidase | Myristoyl-CoA + O2 -> (2E)-Tetradecenoyl-CoA + H2O2 | cytosol | 1.3.3.6 | kyr:CVV65_07825 | -
rxn35691_c: Acyl-Coa Oxidase | O2 + Palmitoyl-CoA -> (2E)-Hexadecenoyl-CoA + H2O2 | cytosol | 1.3.3.6 | kyr:CVV65_07825 | -